Carbon metabolism - Candidatus Riesia pediculischaeffi
KEGG pathway rped01200
Organism: Candidatus Riesia pediculischaeffi (Prokaryotes > Bacteria > Enterobacteria > Riesia)
Projected from a reference pathway through KEGG orthologs, so not all of it need apply to this organism.
Only part of this genome's gene assignments is listed here.
Class: Pathway map

Carbon metabolism is the most basic aspect of life. This map presents an overall view of central carbon metabolism, where the number of carbons is shown for each compound denoted by a circle, excluding a cofactor (CoA, CoM, THF, or THMPT) that is replaced by an asterisk. The map contains carbon utilization pathways of glycolysis (map00010), pentose phosphate pathway (map00030), and citrate cycle (map00020), and six known carbon fixation pathways (map00710 and map00720) as well as some pathways of methane metabolism (map00680). The six carbon fixation pathways are: (1) reductive pentose phosphate cycle (Calvin cycle) in plants and cyanobacteria that perform oxygenic photosynthesis, (2) reductive citrate cycle in photosynthetic green sulfur bacteria and some chemolithoautotrophs, (3) 3-hydroxypropionate bi-cycle in photosynthetic green nonsulfur bacteria, two variants of 4-hydroxybutyrate pathways in Crenarchaeota called (4) hydroxypropionate-hydroxybutyrate cycle and (5) dicarboxylate-hydroxybutyrate cycle, and (6) reductive acetyl-CoA pathway in methanogenic bacteria.

Reactions:
* Acetyl-CoA => Malonyl-CoA. ATP + Acetyl-CoA + HCO3- <=> ADP + Orthophosphate + Malonyl-CoA (R00742, EC 6.4.1.2). Catalysed by acetyl-CoA carboxylase carboxyl transferase subunit alpha: AOQ87_01110; acetyl-CoA carboxylase biotin carboxyl carrier protein: AOQ87_02560.
* Succinate <=> Fumarate. Quinone + Succinate <=> Hydroquinone + Fumarate (R02164, EC 1.3.5.1). Catalysed by succinate dehydrogenase flavoprotein subunit: sdhA (AOQ87_01635); succinate dehydrogenase iron-sulfur subunit: sdhB (AOQ87_01630).
* alpha-D-Glucose 6-phosphate <=> D-Fructose 6-phosphate (R13199, EC 5.3.1.9). Catalysed by glucose-6-phosphate isomerase: pgi (AOQ87_00370).
* 3-Phospho-D-glycerate <=> 2-Phospho-D-glycerate. 2-Phospho-D-glycerate <=> 3-Phospho-D-glycerate (R01518, EC 5.4.2.11). Catalysed by 2,3-bisphosphoglycerate-dependent phosphoglycerate mutase: gpmA (AOQ87_01595).
* 2-Phospho-D-glycerate <=> Phosphoenolpyruvate. 2-Phospho-D-glycerate <=> Phosphoenolpyruvate + H2O (R00658, EC 4.2.1.11). Catalysed by enolase 1/2/3: eno (AOQ87_01715).
* Pyruvate => Acetyl-CoA. Pyruvate + CoA + NAD+ <=> Acetyl-CoA + CO2 + NADH + H+ (R00209, EC 1.2.1.104). Catalysed by pyruvate dehydrogenase E1 component: aceE (AOQ87_02150).
* 2-Oxoglutarate => Succinyl-CoA. 2-Oxoglutarate + CoA + NAD+ <=> Succinyl-CoA + CO2 + NADH + H+ (R08549, EC 1.2.1.105). Catalysed by 2-oxoglutarate dehydrogenase E2 component (dihydrolipoamide succinyltransferase): AOQ87_01615.
* alpha-D-Glucose 6-phosphate <=> beta-D-Fructose 6-phosphate (R02740, EC 5.3.1.9). Catalysed by glucose-6-phosphate isomerase: pgi.
